Pathway: Purine metabolism - Halomonas sp. M1
KEGG pathway hamz00230
Organism: Halomonas sp. M1 (Prokaryotes > Bacteria > other Gammaproteobacteria > Halomonas)
Projected from a reference pathway through KEGG orthologs, so not all of it need apply to this organism.
Only part of this genome's gene assignments is listed here.
Class: Metabolism > Nucleotide metabolism

De novo purine biosynthesis, PRPP + glutamine => IMP (module M00048, complete in this genome)
(1) 5-Phospho-alpha-D-ribose 1-diphosphate + L-Glutamine => 5-Phosphoribosylamine. 5-Phosphoribosylamine + Diphosphate + L-Glutamate <=> L-Glutamine + 5-Phospho-alpha-D-ribose 1-diphosphate + H2O (R01072, EC 2.4.2.14). Catalysed by amidophosphoribosyltransferase: purF (P8S55_01030).
(2) 5-Phosphoribosylamine => 5'-Phosphoribosylglycinamide. ATP + 5-Phosphoribosylamine + Glycine <=> ADP + Orthophosphate + 5'-Phosphoribosylglycinamide (R04144, EC 6.3.4.13). Catalysed by phosphoribosylamine---glycine ligase: purD (P8S55_16485).
(3) 5'-Phosphoribosylglycinamide => 5'-Phosphoribosyl-N-formylglycinamide. 10-Formyltetrahydrofolate + 5'-Phosphoribosylglycinamide <=> Tetrahydrofolate + 5'-Phosphoribosyl-N-formylglycinamide (R04325, EC 2.1.2.2). Catalysed by phosphoribosylglycinamide formyltransferase 1: purN (P8S55_01095).
(4) 5'-Phosphoribosyl-N-formylglycinamide => 2-(Formamido)-N1-(5'-phosphoribosyl)acetamidine. ATP + 5'-Phosphoribosyl-N-formylglycinamide + L-Glutamine + H2O <=> ADP + Orthophosphate + 2-(Formamido)-N1-(5'-phosphoribosyl)acetamidine + L-Glutamate (R04463, EC 6.3.5.3). Catalysed by phosphoribosylformylglycinamidine synthase: purL (P8S55_07840).
(5) 2-(Formamido)-N1-(5'-phosphoribosyl)acetamidine => Aminoimidazole ribotide. ATP + 2-(Formamido)-N1-(5'-phosphoribosyl)acetamidine <=> ADP + Orthophosphate + Aminoimidazole ribotide (R04208, EC 6.3.3.1). Catalysed by phosphoribosylformylglycinamidine cyclo-ligase: purM (P8S55_01100).
(6) Aminoimidazole ribotide => 5-Carboxyamino-1-(5-phospho-D-ribosyl)imidazole. Reaction R07404.
(7) 5-Carboxyamino-1-(5-phospho-D-ribosyl)imidazole <=> 1-(5-Phospho-D-ribosyl)-5-amino-4-imidazolecarboxylate (R07405, EC 5.4.99.18). Catalysed by 5-(carboxyamino)imidazole ribonucleotide mutase: purE (P8S55_16155).
(8) 1-(5-Phospho-D-ribosyl)-5-amino-4-imidazolecarboxylate <=> 1-(5'-Phosphoribosyl)-5-amino-4-(N-succinocarboxamide)-imidazole. Reaction R04591.
(9) 1-(5'-Phosphoribosyl)-5-amino-4-(N-succinocarboxamide)-imidazole <=> 1-(5'-Phosphoribosyl)-5-amino-4-imidazolecarboxamide. 1-(5'-Phosphoribosyl)-5-amino-4-(N-succinocarboxamide)-imidazole <=> Fumarate + 1-(5'-Phosphoribosyl)-5-amino-4-imidazolecarboxamide (R04559, EC 4.3.2.2). Catalysed by adenylosuccinate lyase: purB (P8S55_05830).
(10) 1-(5'-Phosphoribosyl)-5-amino-4-imidazolecarboxamide => 1-(5'-Phosphoribosyl)-5-formamido-4-imidazolecarboxamide. 10-Formyltetrahydrofolate + 1-(5'-Phosphoribosyl)-5-amino-4-imidazolecarboxamide <=> Tetrahydrofolate + 1-(5'-Phosphoribosyl)-5-formamido-4-imidazolecarboxamide (R04560, EC 2.1.2.3). Catalysed by phosphoribosylaminoimidazolecarboxamide formyltransferase / IMP cyclohydrolase: purH (P8S55_02740).
(11) 1-(5'-Phosphoribosyl)-5-formamido-4-imidazolecarboxamide <=> IMP. IMP + H2O <=> 1-(5'-Phosphoribosyl)-5-formamido-4-imidazolecarboxamide (R01127, EC 3.5.4.10). Catalysed by phosphoribosylaminoimidazolecarboxamide formyltransferase / IMP cyclohydrolase: purH.

Adenine ribonucleotide biosynthesis, IMP => ADP,ATP (module M00049, complete in this genome)
(1) IMP => N6-(1,2-Dicarboxyethyl)-AMP. GTP + IMP + L-Aspartate <=> GDP + Orthophosphate + N6-(1,2-Dicarboxyethyl)-AMP (R01135, EC 6.3.4.4). Catalysed by adenylosuccinate synthase: P8S55_04290.
(2) N6-(1,2-Dicarboxyethyl)-AMP => AMP. N6-(1,2-Dicarboxyethyl)-AMP <=> Fumarate + AMP (R01083, EC 4.3.2.2). Catalysed by adenylosuccinate lyase: purB.
(3) AMP <=> ADP. ATP + AMP <=> 2 ADP (R00127, EC 2.7.4.3). Catalysed by adenylate kinase: adk (P8S55_07730).
(4) ADP <=> ATP. ATP + NDP <=> ADP + Nucleoside triphosphate (R00331, EC 2.7.4.6). Catalysed by nucleoside-diphosphate kinase: ndk (P8S55_14535).

Deoxyribonucleotide biosynthesis, ADP/GDP/CDP/UDP => dATP/dGTP/dCTP/dUTP (module M00053, partly present)
(1) ADP => dADP. dADP + Thioredoxin disulfide + H2O <=> Thioredoxin + ADP (R02017, EC 1.17.4.1). Catalysed by ribonucleoside-diphosphate reductase beta chain: nrdF (P8S55_03690).
(2) dADP <=> dATP. ATP + dADP <=> ADP + dATP (R01137, EC 2.7.4.6). Catalysed by nucleoside-diphosphate kinase: ndk.
(3) New starting compound: GDP => dGDP. dGDP + Thioredoxin disulfide + H2O <=> GDP + Thioredoxin (R02019, EC 1.17.4.1). Catalysed by ribonucleoside-diphosphate reductase beta chain: nrdF.
(4) dGDP <=> dGTP. ATP + dGDP <=> ADP + dGTP (R01857, EC 2.7.4.6). Catalysed by nucleoside-diphosphate kinase: ndk.
(5) New starting compound: CDP => dCDP. dCDP + Thioredoxin disulfide + H2O <=> Thioredoxin + CDP (R02024, EC 1.17.4.1). Catalysed by ribonucleoside-diphosphate reductase beta chain: nrdF.
(6) dCDP => dCTP. ATP + dCDP <=> ADP + dCTP (R02326, EC 2.7.4.6). Catalysed by nucleoside-diphosphate kinase: ndk.
(7) New starting compound: UDP => dUDP. dUDP + Thioredoxin disulfide + H2O <=> Thioredoxin + UDP (R02018, EC 1.17.4.1). Catalysed by ribonucleoside-diphosphate reductase beta chain: nrdF.
(8) dUDP => dUTP. ATP + dUDP <=> ADP + dUTP (R02331, EC 2.7.4.6). Catalysed by nucleoside-diphosphate kinase: ndk.

Adenine ribonucleotide degradation, AMP => Urate (module M00958, partly present)
(1) AMP => IMP. Reaction R00181.
(2) IMP => Inosine. IMP + H2O <=> Inosine + Orthophosphate (R01126, EC 3.1.3.5, 3.1.3.-). Catalysed by 5'/3'-nucleotidase: surE (P8S55_15440); GMP/IMP 5'-nucleotidase: yrfG (P8S55_16760).
(3) From the substrate of step 1: AMP => Adenosine. AMP + H2O <=> Adenosine + Orthophosphate (R00183, EC 3.1.3.5). Catalysed by 5'/3'-nucleotidase: surE.
(4) Adenosine => Inosine. Adenosine + H2O <=> Inosine + Ammonia (R01560, EC 3.5.4.4). Catalysed by purine-nucleoside/S-methyl-5'-thioadenosine phosphorylase / adenosine deaminase: pgeF (P8S55_13255).
(5) Inosine <=> Hypoxanthine. Inosine + Orthophosphate <=> Hypoxanthine + alpha-D-Ribose 1-phosphate (R01863, EC 2.4.2.1). Catalysed by purine-nucleoside phosphorylase: deoD (P8S55_06815); purine-nucleoside/S-methyl-5'-thioadenosine phosphorylase / adenosine deaminase: pgeF.
(6) Hypoxanthine => Xanthine. Reaction R01768 or R01769.
(7) Xanthine => Urate. Reaction R02103 or R02107.

Guanine ribonucleotide biosynthesis, IMP => GDP,GTP (module M00050, partly present)
(1) IMP => Xanthosine 5'-phosphate. IMP + NAD+ + H2O <=> Xanthosine 5'-phosphate + NADH + H+ (R01130, EC 1.1.1.205). Catalysed by IMP dehydrogenase: guaB (P8S55_07325).
(2) Xanthosine 5'-phosphate => GMP. Reaction R01230 or R01231.
(3) GMP <=> GDP. ATP + GMP <=> ADP + GDP (R00332, EC 2.7.4.8). Catalysed by guanylate kinase: gmk (P8S55_10985).
(4) GDP <=> GTP. ATP + GDP <=> ADP + GTP (R00330, EC 2.7.4.6). Catalysed by nucleoside-diphosphate kinase: ndk.

Guanine ribonucleotide degradation, GMP => Urate (module M00959, partly present)
(1) GMP => Guanosine. GMP + H2O <=> Guanosine + Orthophosphate (R01227, EC 3.1.3.5, 3.1.3.-). Catalysed by 5'/3'-nucleotidase: surE; GMP/IMP 5'-nucleotidase: yrfG.
(2) Guanosine <=> Guanine. Guanosine + Orthophosphate <=> Guanine + alpha-D-Ribose 1-phosphate (R02147, EC 2.4.2.1). Catalysed by purine-nucleoside phosphorylase: deoD; purine-nucleoside/S-methyl-5'-thioadenosine phosphorylase / adenosine deaminase: pgeF.
(3) Guanine => Xanthine. Guanine + H2O <=> Xanthine + Ammonia (R01676, EC 3.5.4.3). Catalysed by guanine deaminase: guaD (P8S55_13615).
(4) Xanthine => Urate. Reaction R02103 or R02107.

Further reactions
  5-Hydroxyisourate => 5-Hydroxy-2-oxo-4-ureido-2,5-dihydro-1H-imidazole-5-carboxylate. 5-Hydroxyisourate + H2O <=> 5-Hydroxy-2-oxo-4-ureido-2,5-dihydro-1H-imidazole-5-carboxylate (R06601, EC 3.5.2.17). Catalysed by 5-hydroxyisourate hydrolase: uraH (P8S55_07525), uraH (P8S55_09430).
  5-Hydroxy-2-oxo-4-ureido-2,5-dihydro-1H-imidazole-5-carboxylate => (S)-Allantoin. 5-Hydroxy-2-oxo-4-ureido-2,5-dihydro-1H-imidazole-5-carboxylate <=> (S)-Allantoin + CO2 (R06604, EC 4.1.1.97). Catalysed by 2-oxo-4-hydroxy-4-carboxy-5-ureidoimidazoline decarboxylase: uraD (P8S55_07530), uraD (P8S55_09335).
  (S)-Allantoin <=> Allantoate. (S)-Allantoin + H2O <=> Allantoate (R02425, EC 3.5.2.5). Catalysed by allantoinase: puuE (P8S55_09415).
  AMP => Adenine. AMP + H2O <=> Adenine + D-Ribose 5-phosphate (R00182, EC 3.2.2.4). Catalysed by pyrimidine/purine-5'-nucleotide nucleosidase: ppnN (P8S55_02435).
  Adenine => Hypoxanthine. Adenine + H2O <=> Hypoxanthine + Ammonia (R01244, EC 3.5.4.2). Catalysed by adenine deaminase: P8S55_01385.
  Adenine <=> Deoxyadenosine. Deoxyadenosine + Orthophosphate <=> Adenine + 2-Deoxy-D-ribose 1-phosphate (R02557, EC 2.4.2.1). Catalysed by purine-nucleoside phosphorylase: deoD.
  dAMP <=> dADP. ATP + dAMP <=> ADP + dADP (R01547, EC 2.7.4.3). Catalysed by adenylate kinase: adk.
  dAMP <=> Deoxyadenosine. dAMP + H2O <=> Deoxyadenosine + Orthophosphate (R02088, EC 3.1.3.5). Catalysed by 5'/3'-nucleotidase: surE.
  Deoxyinosine <=> Hypoxanthine. Deoxyinosine + Orthophosphate <=> Hypoxanthine + 2-Deoxy-D-ribose 1-phosphate (R02748, EC 2.4.2.1). Catalysed by purine-nucleoside phosphorylase: deoD.
  Adenosine <=> Adenine. Adenosine + Orthophosphate <=> Adenine + alpha-D-Ribose 1-phosphate (R01561, EC 2.4.2.1). Catalysed by purine-nucleoside phosphorylase: deoD; purine-nucleoside/S-methyl-5'-thioadenosine phosphorylase / adenosine deaminase: pgeF.
  Xanthine => Xanthosine 5'-phosphate. Xanthosine 5'-phosphate + Diphosphate <=> Xanthine + 5-Phospho-alpha-D-ribose 1-diphosphate (R02142, EC 2.4.2.22). Catalysed by xanthine phosphoribosyltransferase: gpt (P8S55_01170).
  Xanthosine 5'-phosphate => Xanthosine. Xanthosine 5'-phosphate + H2O <=> Xanthosine + Orthophosphate (R02719, EC 3.1.3.5). Catalysed by 5'/3'-nucleotidase: surE.
  Xanthosine <=> Xanthine. Xanthosine + Orthophosphate <=> Xanthine + alpha-D-Ribose 1-phosphate (R02297, EC 2.4.2.1). Catalysed by purine-nucleoside phosphorylase: deoD.
  (S)-Ureidoglycine => (S)-Ureidoglycolate. (S)-Ureidoglycine + H2O <=> (S)-Ureidoglycolate + Ammonia (R05554, EC 3.5.3.26). Catalysed by (S)-ureidoglycine aminohydrolase: P8S55_09405.
  Urea => HCO3- + Ammonia. Urea + 2 H2O <=> HCO3- + 2 Ammonia (R13420, EC 3.5.1.5). Catalysed by urease subunit alpha: ureC (P8S55_10150).
  ATP => AMP. ATP + H2O <=> AMP + Diphosphate (R00087, EC 3.6.1.9). Catalysed by nucleoside triphosphate diphosphatase: mazG (P8S55_03550).
  Guanine => GMP. GMP + Diphosphate <=> Guanine + 5-Phospho-alpha-D-ribose 1-diphosphate (R01229, EC 2.4.2.22). Catalysed by xanthine phosphoribosyltransferase: gpt.
  dGTP => dGMP. dGTP + H2O <=> dGMP + Diphosphate (R01855, EC 3.6.1.-). Catalysed by XTP/dITP diphosphohydrolase: rdgB (P8S55_11310).
  dGMP <=> Deoxyguanosine. dGMP + H2O <=> Deoxyguanosine + Orthophosphate (R01968, EC 3.1.3.5). Catalysed by 5'/3'-nucleotidase: surE.
  dGMP <=> dGDP. ATP + dGMP <=> ADP + dGDP (R02090, EC 2.7.4.8). Catalysed by guanylate kinase: gmk.
  N6-Succino-2-amino-2'-deoxyadenylate => dZMP. N6-Succino-2-amino-2'-deoxyadenylate <=> dZMP + Fumarate (R12851, EC 4.3.2.2). Catalysed by adenylosuccinate lyase: purB.
  dZMP => dZDP. dZMP + ATP <=> dZDP + ADP (R12852, EC 2.7.4.8). Catalysed by guanylate kinase: gmk.
  dZDP => dZTP. dZDP + ATP <=> dZTP + ADP (R12853, EC 2.7.4.6). Catalysed by nucleoside-diphosphate kinase: ndk.
  Deoxyguanosine <=> Guanine. Deoxyguanosine + Orthophosphate <=> Guanine + 2-Deoxy-D-ribose 1-phosphate (R01969, EC 2.4.2.1). Catalysed by purine-nucleoside phosphorylase: deoD.
  GTP => GMP. GTP + H2O <=> GMP + Diphosphate (R00426, EC 3.6.1.9). Catalysed by nucleoside triphosphate diphosphatase: mazG.
  GTP => Guanosine 3'-diphosphate 5'-triphosphate. ATP + GTP <=> AMP + Guanosine 3'-diphosphate 5'-triphosphate (R00429, EC 2.7.6.5). Catalysed by GTP pyrophosphokinase: relA (P8S55_03555); GTP diphosphokinase / guanosine-3',5'-bis(diphosphate) 3'-diphosphatase: P8S55_10975.
  Guanosine 3'-diphosphate 5'-triphosphate <=> Guanosine 3',5'-bis(diphosphate). Guanosine 3'-diphosphate 5'-triphosphate + H2O <=> Guanosine 3',5'-bis(diphosphate) + Orthophosphate (R03409, EC 3.6.1.11, 3.6.1.40). Catalysed by exopolyphosphatase / guanosine-5'-triphosphate,3'-diphosphate pyrophosphatase: ppx (P8S55_14050).
  Guanosine 3',5'-bis(diphosphate) <=> GDP. Guanosine 3',5'-bis(diphosphate) + H2O <=> GDP + Diphosphate (R00336, EC 3.1.7.2). Catalysed by GTP diphosphokinase / guanosine-3',5'-bis(diphosphate) 3'-diphosphatase: P8S55_10975.
  IDP <=> ITP. ATP + IDP <=> ADP + ITP (R00722, EC 2.7.4.6). Catalysed by nucleoside-diphosphate kinase: ndk.
  ITP => IMP. ITP + H2O <=> IMP + Diphosphate (R00720, EC 3.6.1.66). Catalysed by XTP/dITP diphosphohydrolase: rdgB; nucleoside triphosphate diphosphatase: mazG.
  ADP-ribose => D-Ribose 5-phosphate. ADP-ribose + H2O <=> AMP + D-Ribose 5-phosphate (R01054, EC 3.6.1.-). Catalysed by ADP compounds hydrolase: nudE (P8S55_16755).
  alpha-D-Ribose 1-phosphate <=> D-Ribose 5-phosphate (R01057, EC 5.4.2.2, 5.4.2.7). Catalysed by phosphoglucomutase: pgm (P8S55_04905); phosphopentomutase: P8S55_06810; phosphomannomutase / phosphoglucomutase: P8S55_13865.
  XTP => Xanthosine 5'-phosphate. XTP + H2O <=> Xanthosine 5'-phosphate + Diphosphate (R02720, EC 3.6.1.66). Catalysed by XTP/dITP diphosphohydrolase: rdgB.
  dIDP <=> dITP. ATP + dIDP <=> ADP + dITP (R03530, EC 2.7.4.6). Catalysed by nucleoside-diphosphate kinase: ndk.
  dITP => 2'-Deoxyinosine 5'-phosphate. dITP + H2O <=> 2'-Deoxyinosine 5'-phosphate + Diphosphate (R03531, EC 3.6.1.66). Catalysed by XTP/dITP diphosphohydrolase: rdgB.
  3'-AMP => Adenosine. 3'-AMP + H2O <=> Adenosine + Orthophosphate (R01562, EC 3.1.3.6). Catalysed by 5'/3'-nucleotidase: surE.
  Guanosine 3'-phosphate => Guanosine. Guanosine 3'-phosphate + H2O <=> Guanosine + Orthophosphate (R02148, EC 3.1.3.6). Catalysed by 5'/3'-nucleotidase: surE.
  Sulfate => Adenylyl sulfate. ATP + Sulfate <=> Diphosphate + Adenylyl sulfate (R00529, EC 2.7.7.4). Catalysed by sulfate adenylyltransferase subunit 1: cysN (P8S55_04555); sulfate adenylyltransferase subunit 2: cysD (P8S55_04560).

Modules complete in this genome
  De novo purine biosynthesis, PRPP + glutamine => IMP (M00048)
  Adenine ribonucleotide biosynthesis, IMP => ADP,ATP (M00049)
